Methane metabolism - Bacillus sp. Pc3
KEGG pathway bacp00680
Organism: Bacillus sp. Pc3 (Prokaryotes > Bacteria > Bacilli > Bacillus)
Derived from the reference map by orthology, which does not show that the pathway is active here.
Class: Metabolism > Energy metabolism

Methane is metabolized principally by methanotrophs and methanogens in the global carbon cycle. Methanotrophs consume methane as the only source of carbon, while methanogens produce methane as a metabolic byproduct. Methylotrophs, which are microorganisms that can obtain energy for growth by oxidizing one-carbon compounds, such as methanol and methane, are situated between methanotrophs and methanogens. Methanogens can obtain energy for growth by converting a limited number of substrates to methane under anaerobic conditions. Three types of methanogenic pathways are known: CO2 to methane, methanol to methane, and acetate to methane. Methanogens use 2-mercaptoethanesulfonate (CoM; coenzyme M) as the terminal methyl carrier in methanogenesis and have four enzymes for CoM biosynthesis. Coenzyme B-Coenzyme M heterodisulfide reductase (Hdr), requiring for the final reaction steps of methanogenic pathway, is divided into two types: cytoplasmic HdrABC in most methanogens and membrane-bound HdrED in Methanosarcina species. In methanotrophs and methyltrophs methane is oxidized to form formaldehyde, which is at the diverging point for further oxidation to CO2 for energy source and assimilation for biosynthesis. There are three pathways that convert formaldehyde to C2 or C3 compounds: serine pathway, ribulose monophosphate pathway, and xylulose monophosphate pathway. The first two pathways are found in prokaryotes and the third is found in yeast. As a special case of methylotrophs, various amines can be used as carbon sources in trimethylamine metabolism.

Formaldehyde assimilation, ribulose monophosphate pathway (module M00345, complete in this genome):
Step 1: D-Ribulose 5-phosphate + Formaldehyde <=> D-arabino-Hex-3-ulose 6-phosphate (R05338, EC 4.1.2.43). Catalysed by 3-hexulose-6-phosphate synthase: SB24_07990.
Step 2: D-arabino-Hex-3-ulose 6-phosphate <=> D-Fructose 6-phosphate (R05339, EC 5.3.1.27). Catalysed by 6-phospho-3-hexuloisomerase: SB24_07995.
Step 3: D-Fructose 6-phosphate => D-Fructose 1,6-bisphosphate. ATP + D-Fructose 6-phosphate <=> ADP + D-Fructose 1,6-bisphosphate (R00756, EC 2.7.1.11). Catalysed by 6-phosphofructokinase 1: SB24_15550.
Step 4: D-Fructose 1,6-bisphosphate <=> D-Glyceraldehyde 3-phosphate. D-Fructose 1,6-bisphosphate <=> Glycerone phosphate + D-Glyceraldehyde 3-phosphate (R01068, EC 4.1.2.13). Catalysed by fructose-bisphosphate aldolase, class II: SB24_11560.

Serine biosynthesis, glycerate-3P => serine (module M00020, complete in this genome):
Step 1: 3-Phospho-D-glycerate => 3-Phosphonooxypyruvate. 3-Phospho-D-glycerate + NAD+ <=> 3-Phosphonooxypyruvate + NADH + H+ (R01513, EC 1.1.1.95). Catalysed by D-3-phosphoglycerate dehydrogenase / 2-oxoglutarate reductase: SB24_18115, SB24_00040.
Step 2: 3-Phosphonooxypyruvate => O-Phospho-L-serine. O-Phospho-L-serine + 2-Oxoglutarate <=> 3-Phosphonooxypyruvate + L-Glutamate (R04173, EC 2.6.1.52). Catalysed by phosphoserine aminotransferase: SB24_04745.
Step 3: O-Phospho-L-serine => L-Serine. O-Phospho-L-serine + H2O <=> L-Serine + Orthophosphate (R00582, EC 3.1.3.3). Catalysed by phosphoserine phosphatase: SB24_15680.

Further reactions:
- Glycine => L-Serine. 5,10-Methylenetetrahydrofolate + Glycine + H2O <=> Tetrahydrofolate + L-Serine (R00945, EC 2.1.2.1). Catalysed by glycine hydroxymethyltransferase: SB24_11670.
- 2-Phospho-D-glycerate <=> Phosphoenolpyruvate. 2-Phospho-D-glycerate <=> Phosphoenolpyruvate + H2O (R00658, EC 4.2.1.11). Catalysed by enolase 1/2/3: eno (SB24_13120).
- Oxaloacetate => (S)-Malate. (S)-Malate + NAD+ <=> Oxaloacetate + NADH + H+ (R00342, EC 1.1.1.37). Catalysed by malate dehydrogenase: SB24_15590.
- Acetate <=> Acetyl phosphate. ATP + Acetate <=> ADP + Acetyl phosphate (R00315, EC 2.7.2.1). Catalysed by acetate kinase: SB24_15465.
- Acetyl phosphate <=> Acetyl-CoA. Acetyl-CoA + Orthophosphate <=> CoA + Acetyl phosphate (R00230, EC 2.3.1.8). Catalysed by phosphate acetyltransferase: eutD (SB24_11270).
- Acetate <=> Acetyl-CoA. ATP + Acetate + CoA <=> AMP + Diphosphate + Acetyl-CoA (R00235, EC 6.2.1.1). Catalysed by acetyl-CoA synthetase: SB24_15305, SB24_15420.
- (2R)-3-Sulfolactate => 3-Sulfopyruvate. (2R)-3-Sulfolactate + NAD+ <=> 3-Sulfopyruvate + NADH + H+ (R07136, EC 1.1.1.37). Catalysed by malate dehydrogenase: SB24_15590.
- D-Fructose 1,6-bisphosphate => D-Fructose 6-phosphate. D-Fructose 1,6-bisphosphate + H2O <=> D-Fructose 6-phosphate + Orthophosphate (R00762, EC 3.1.3.11). Catalysed by fructose-1,6-bisphosphatase II: glpX (SB24_11575); fructose-1,6-bisphosphatase III: SB24_10260.
- L-Serine => 5,10-Methylenetetrahydromethanopterin. L-Serine + 5,6,7,8-Tetrahydromethanopterin <=> 5,10-Methylenetetrahydromethanopterin + Glycine + H2O (R09099, EC 2.1.2.1). Catalysed by glycine hydroxymethyltransferase: SB24_11670.
- 2-Phospho-D-glycerate <=> 3-Phospho-D-glycerate (R01518, EC 5.4.2.12). Catalysed by 2,3-bisphosphoglycerate-independent phosphoglycerate mutase: SB24_13115.
- Formate => CO2. Formate + NAD+ <=> H+ + CO2 + NADH (R00519, EC 1.17.1.9). Catalysed by formate dehydrogenase major subunit: SB24_16535, SB24_03675.
- S-(Hydroxymethyl)glutathione => S-Formylglutathione. S-(Hydroxymethyl)glutathione + NAD+ <=> S-Formylglutathione + NADH + H+ (R06983, EC 1.1.1.284). Catalysed by S-(hydroxymethyl)glutathione dehydrogenase / alcohol dehydrogenase: SB24_06920, SB24_08025.

Compounds on the reference map, across all species:
CO2; Pyruvate; Acetyl-CoA; Acetate; Oxaloacetate; Glycine; Glyoxylate; Formate; L-Serine; Formaldehyde; Phosphoenolpyruvate; L-Tyrosine; D-Fructose 6-phosphate; Tetrahydrofolate; Glycerone phosphate; D-Glyceraldehyde 3-phosphate; Methanol; 5,10-Methylenetetrahydrofolate; (S)-Malate; Hydroxypyruvate; Glycerone; 3-Phospho-D-glycerate; D-Ribulose 5-phosphate; Methylamine; Acetyl phosphate; D-Xylulose 5-phosphate; CO; D-Glycerate; 2-Oxoadipate; D-Fructose 1,6-bisphosphate; Tyramine; Dimethylamine; Trimethylamine; Sulfoacetaldehyde; 2-Phospho-D-glycerate; Methanofuran; Coenzyme F420; Formylmethanofuran; O-Phospho-L-serine; S-Formylglutathione; N-Methyl-L-glutamate; Reduced coenzyme F420; Trimethylamine N-oxide; 5,6,7,8-Tetrahydromethanopterin; 5-Formyl-5,6,7,8-tetrahydromethanopterin; Methane; 3-Phosphonooxypyruvate; Coenzyme M; 2-(Methylthio)ethanesulfonate; 5,10-Methenyltetrahydromethanopterin; L-Malyl-CoA; 5,10-Methylenetetrahydromethanopterin; 5-Methyl-5,6,7,8-tetrahydromethanopterin; Coenzyme B; 5-Amino-6-(1-D-ribitylamino)uracil; Coenzyme M 7-mercaptoheptanoylthreonine-phosphate heterodisulfide; 3-Sulfopyruvate; D-arabino-Hex-3-ulose 6-phosphate; (2R)-O-Phospho-3-sulfolactate; (2R)-3-Sulfolactate; S-(Hydroxymethyl)glutathione; (R)-(Homo)2-citrate; 2-Oxopimelate; 2-Oxosuberate; 7-Oxoheptanoic acid; 7-Mercaptoheptanoic acid; 7-Mercaptoheptanoylthreonine; (-)-threo-Iso(homo)2-citrate; (R)-(Homo)3-citrate; (-)-threo-Iso(homo)3-citrate; 5-Methyl-H4SPT; Tetrahydrosarcinapterin; Coenzyme F420-3; Coenzyme F420-1; Coenzyme F420-0; 7,8-Didemethyl-8-hydroxy-5-deazariboflavin; (2S)-Lactyl-2-diphospho-5'-guanosine; (2S)-2-Phospholactate; cis-(Homo)2-aconitate; cis-(Homo)3-aconitate; gamma-Glutamyltyramine; (5-Formylfuran-3-yl)methyl phosphate; [5-(Aminomethyl)furan-3-yl]methyl phosphate; [5-(Aminomethyl)furan-3-yl]methyl diphosphate; (4-{4-[2-(gamma-L-Glutamylamino)ethyl]phenoxymethyl}furan-2-yl)methanamine; 5-Amino-5-(4-hydroxybenzyl)-6-(D-ribitylimino)-5,6-dihydrouracil; Dehydro coenzyme F420-0; Enolpyruvoyl-2-diphospho-5'-guanosine

Modules complete in this genome:
- Serine biosynthesis, glycerate-3P => serine (M00020)
- Formaldehyde assimilation, ribulose monophosphate pathway (M00345)

Related pathways:
- Glycolysis / Gluconeogenesis; Pentose phosphate pathway; Glycine, serine and threonine metabolism; Lysine biosynthesis; Glyoxylate and dicarboxylate metabolism; Other carbon fixation pathways; Riboflavin metabolism; Folate biosynthesis; Nitrogen metabolism; Sulfur metabolism
